SRR9219885.asm1 (Gibbons-Lab/2021_microbiome_course_data): Glutamate metabolism
Organism: an organism or community that the file does not name
9 reactions and 21 genes.
The model file names no subsystems; reactions are grouped by the subsystem or pathway that their identifiers have in BiGG, VMH, KEGG or MetaCyc, so a group may be only a fragment of its pathway.

1. Glutaminase (GLUNpp), EC 1.4.1.13, 1.4.7.1, 3.5.1.2, 3.5.1.38, 4.3.3.6, 6.3.4.2, 6.3.5.2, 6.3.5.4, 6.3.5.5
   L-Glutamine + H2O -> L-Glutamate + Ammonium  (periplasm)
   Genes: k141_139_76 or k141_23_13
   Rhea 15889, 15890; KEGG R00256; MetaNetX MNXR100030

2. UDP N acetylglucosamine diphosphorylase (UDPACGLP), EC 2.7.7.23
   N-Acetyl-D-glucosamine 1-phosphate + H+ + UTP <-> Diphosphate + UDP-N-acetyl-D-galactosamine  (cytosol)
   Genes: k141_205_17
   MetaNetX MNXR105047

3. Glutamine synthetase (GLNS), EC 6.3.1.2
   ATP + L-Glutamate + Ammonium -> ADP + L-Glutamine + H+ + Phosphate  (cytosol)
   Genes: k141_226_29 or k141_258_48
   Rhea 16169, 16170; KEGG R00253; MetaNetX MNXR100024

4. Glutaminase (GLUN), EC 1.4.1.13, 1.4.7.1, 3.5.1.2, 3.5.1.38, 4.3.3.6, 6.3.4.2, 6.3.5.2, 6.3.5.4, 6.3.5.5
   L-Glutamine + H2O -> L-Glutamate + Ammonium  (cytosol)
   Genes: k141_110_15 or k141_128_51 or k141_128_9 or k141_139_120 or k141_23_13 or k141_245_32 or k141_286_78 or k141_286_79
   Rhea 15889, 15890; KEGG R00256; MetaNetX MNXR100030

5. Glutamate Decarboxylase (GLUDC), EC 4.1.1.15
   L-Glutamate + H+ -> 4-Aminobutanoate + CO2  (cytosol)
   Genes: k141_147_5 or k141_153_1 or k141_23_32
   Rhea 17785, 17786; KEGG R00261; MetaNetX MNXR95942

6. Glutamate dehydrogenase  NAD (GLUDxi), EC 1.4.1.2, 1.4.1.3, 1.4.1.4
   L-Glutamate + H2O + NAD+ <-> 2-Oxoglutarate + H+ + NADH + Ammonium  (cytosol)
   Genes: k141_139_71
   Rhea 15133, 15134; KEGG R00243; MetaNetX MNXR100085

7. Glutamate dehydrogenase (NADP) (GLUDy), EC 1.4.1.13, 1.4.1.3, 1.4.1.4
   L-Glutamate + H2O + NADP+ <-> 2-Oxoglutarate + H+ + NADPH + Ammonium  (cytosol)
   Genes: k141_139_71 or (k141_97_10 and k141_97_11)
   Rhea 11612, 11613; KEGG R00248; MetaNetX MNXR100086

8. Glutamate synthase  NADH2 (GLUSx), EC 1.4.1.14
   2-Oxoglutarate + L-Glutamine + H+ + NADH -> 2 L-Glutamate + NAD+  (cytosol)
   Genes: k141_128_9 or k141_255_60 or k141_97_11 or (k141_97_10 and k141_97_11) or (k141_170_28 and k141_61_52 and k141_97_11)
   Rhea 13753, 13754; KEGG R00093; MetaNetX MNXR100289

9. Glutamate synthase (NADPH) (GLUSy), EC 1.4.1.13
   2-Oxoglutarate + L-Glutamine + H+ + NADPH -> 2 L-Glutamate + NADP+  (cytosol)
   Genes: k141_128_9 or k141_255_60 or k141_97_10 or k141_97_11 or (k141_97_10 and k141_97_11)
   Rhea 15501, 15502; KEGG R00114; MetaNetX MNXR100291